Organism: Homo sapiens
Category: Metabolite Pathway / Metabolic

Summary
A triglyceride (TG, triacylglycerol, TAG, or triacylglyceride) is an ester derived from glycerol and three fatty acids. Triglycerides are the main constituents of body fat in humans and other animals, as well as vegetable fat. They are also present in the blood to enable the bidirectional transference of adipose fat and blood glucose from the liver, and are a major component of human skin oils. (Wikipedia) De novo biosynthesis of triglycerides is also known as the phosphatidic acid pathway, and it is mainly associated with the liver and adipose tissue. All membrane-localized enzymes are coloured dark green in the image. First, dihydroxyacetone phosphate (or glycerone phosphate) from glycolysis is used by the cytosolic enzyme glycerol-3-phosphate dehydrogenase [NAD(+)] to synthesize sn-glycerol 3-phosphate. Second, the mitochondrial outer membrane enzyme glycerol-3-phosphate acyltransferase esterifies an acyl-group to the sn-1 position of sn-glycerol 3-phosphate to form 1-acyl-sn-glycerol 3-phosphate (lysophosphatidic acid or LPA). The next three steps are localized to the endoplasmic reticulum membrane. The enzyme 1-acyl-sn-glycerol-3-phosphate acyltransferase converts LPA into phosphatidic acid (1,2-diacyl-sn-glycerol 3-phosphate) by esterifying an acyl-group to the sn-2 position of the glycerol backbone. Next, magnesium-dependent phosphatidate phosphatase catalyzes the conversion of phosphatidic acid into diacylglycerol. Last, the enzyme diacylglycerol O-acyltransferase synthesizes triacylglycerol from diacylglycerol and a fatty acyl-CoA.

Proteins
1-acyl-sn-glycerol-3-phosphate acyltransferase alpha (AGPAT1, Q99943); Diacylglycerol O-acyltransferase 1 (DGAT1, O75907); Glycerol-3-phosphate acyltransferase 1, mitochondrial (GPAM, Q9HCL2); Glycerol-3-phosphate dehydrogenase [NAD(+)], cytoplasmic (GPD1, P21695); Phosphatidate phosphatase LPIN1 (LPIN1, Q14693)

Metabolites
Arachidonyl-CoA; Coenzyme A; DG(18:0/20:4(5Z,8Z,11Z,14Z)/0:0); Dihydroxyacetone phosphate; Glycerol 3-phosphate; Hydrogen Ion; LPA(18:0/0:0); NAD; NADH; PA(18:0/20:4(5Z,8Z,11Z,14Z)); Phosphate; Stearoyl-CoA; TG(18:0/20:4(5Z,8Z,11Z,14Z)/18:3(9Z,12Z,15Z)); Water; alpha-Linolenoyl-CoA

Steps
1. NADH + Dihydroxyacetone phosphate + Hydrogen Ion => NAD + Glycerol 3-phosphate; catalyst: Glycerol-3-phosphate dehydrogenase [NAD(+)], cytoplasmic (GPD1)
2. Stearoyl-CoA + Glycerol 3-phosphate => Coenzyme A + LPA(18:0/0:0); catalyst: Glycerol-3-phosphate acyltransferase 1, mitochondrial (GPAM)
3. LPA(18:0/0:0) + Arachidonyl-CoA => Coenzyme A + PA(18:0/20:4(5Z,8Z,11Z,14Z)); catalyst: 1-acyl-sn-glycerol-3-phosphate acyltransferase alpha (AGPAT1)
4. Water + PA(18:0/20:4(5Z,8Z,11Z,14Z)) => DG(18:0/20:4(5Z,8Z,11Z,14Z)/0:0) + Phosphate; catalyst: Phosphatidate phosphatase LPIN1 (LPIN1)
5. DG(18:0/20:4(5Z,8Z,11Z,14Z)/0:0) + alpha-Linolenoyl-CoA => Coenzyme A + TG(18:0/20:4(5Z,8Z,11Z,14Z)/18:3(9Z,12Z,15Z)); catalyst: Diacylglycerol O-acyltransferase 1 (DGAT1)

Linked pathways
Glycolysis via Dihydroxyacetone phosphate

References
PMID 18238778, PMID 21873652, PMID 16214399, PMID 8944226, PMID 24549054, PMID 7772607, PMID 14702039, PMID 17974005

Pathway: De Novo Triacylglycerol Biosynthesis TG(18:0/20:4(5Z,8Z,11Z,14Z)/18:3(9Z,12Z,15Z)) (SMP0018641, PW019516)